One subsystem of EMBL GEMs Arthrobacter crystallopoietes DSM 20117, a genome-scale metabolic model of Arthrobacter crystallopoietes DSM 20117: 6 reactions and 8 genes.
The model file names no subsystems; reactions are grouped by the subsystem or pathway that their identifiers have in BiGG, VMH, KEGG or MetaCyc, so a group may be only a fragment of its pathway.

reaction | equation | compartment | EC | gene rule | PMID
Lysine oxygenase | L-Lysine + O2 → CO2 + H+ + H2O + 5-Aminopentanamide | cytosol | 1.13.12.2 | WP_074703190.1 | -
APENTAMAH | H2O + 5-Aminopentanamide → 5-Aminopentanoate + Ammonia | cytosol | 3.5.1.30 | WP_074700553.1 | -
5-aminopentanoate:2-oxoglutarate aminotransferase | 2-Oxoglutarate + 5-Aminopentanoate ⇌ L-Glutamate + 5-Oxopentanoate | cytosol | 2.6.1.48 | WP_074700848.1 | -
Glutarate-semialdehyde:NAD+ oxidoreductase | H2O + NAD+ + 5-Oxopentanoate → 2 H+ + NADH + Glutarate | cytosol | 1.2.1.20 | WP_074699476.1 or WP_074700817.1 or WP_074700847.1 or WP_074701697.1 | -
Glutaryl-CoA synthetase | ATP + CoA + Glutarate → ADP + Phosphate + Glutaryl-CoA | cytosol | 6.2.1.6 | - | -
Glutaryl-CoA dehydrogenase (citosol) | FAD + H+ + Glutaryl-CoA → Crotonoyl-CoA + CO2 + FADH2 | cytosol | 1.3.99.7 | WP_074699491.1 | -

Genes: WP_074700553.1, WP_074700848.1, WP_074699491.1, WP_074703190.1, WP_074699476.1, WP_074700817.1, WP_074700847.1, WP_074701697.1

Subsystem: Lysine metabolism